657316.3 (emmamglass/PATHGENN): Starch and sucrose metabolism
Organism: Megamonas hypermegale ART12/1
16 reactions and 29 genes.
The model file names no subsystems; reactions are grouped by the subsystem or pathway that their identifiers have in BiGG, VMH, KEGG or MetaCyc, so a group may be only a fragment of its pathway.
The model names genes by KEGG entries, such as mhg:MHY_02370. These are probably homologs, not this organism's own genes.

reaction | equation | compartment | EC | gene rule | PMID
rxn19776_c: Adenosine Diphosphate Glucose Pyrophosphorylase | Glucose-1-phosphate + ATP => ADPglucose + PPi | cytosol | 2.7.7.27 | mhg:MHY_02370 or mhg:MHY_02380 | -
rxn15449_c: Protein-N(pai)-phosphohistidine:sugar N(pai)-phosphotransferase | Maltose + Protein N-pros-phosphohistidine <=> maltose-6-phosphate + Protein histidine | cytosol | 2.7.1.69 | mhg:MHY_25800 or mfun:GXM21_08415 or mhg:MHY_23680 | -
rxn15075_c: Maltose-6'-phosphate 6-phosphoglucohydrolase | H2O + maltose-6-phosphate <=> ALPHA-D-GLUCOSE + 6-O-phosphonato-alpha-D-glucopyranose | cytosol | 3.2.1.122 | mfun:GXM21_08420 or mhg:MHY_25770 | -
rxn15073_c: Alpha,Alpha-Trehalose-6-Phosphate Phosphoglucohydrolase | Trehalose 6-phosphate + H2O <=> 6-O-phosphonato-alpha-D-glucopyranose + ALPHA-D-GLUCOSE | cytosol | 3.2.1.122 | cbl:CLK_1441 or mfun:GXM21_08420 or mhg:MHY_25770 | -
rxn32595_c: maltose glucohydrolase | H2O + Maltose <=> 2 ALPHA-D-GLUCOSE | cytosol | 3.2.1.20 | mhg:MHY_03380 | -
rxn28256_c: R06088 | H2O + Sucrose <=> FRUCTOSE + ALPHA-D-GLUCOSE | cytosol | 3.2.1.20, 3.2.1.26, 3.2.1.48 | mhg:MHY_03380 or mfun:GXM21_06020 or bsun:A4G13_00765 or mhg:MHY_24640 or mfun:GXM21_06000 | -
rxn15233_c: Isomaltose 6-alpha-D-glucanohydrolase | Brachiose + H2O <=> beta-D-Glucose + ALPHA-D-GLUCOSE | cytosol | 3.2.1.10 | cbe:Cbei_0735 | -
rxn33580_c: Cellobiose Glucohydrolase | CELB + H2O <=> 2 beta-D-Glucose | cytosol | 3.2.1.21 | noa:BKM31_32915 or now:GBF35_11770 | -
rxn38344_c: Hexokinase | ATP + FRUCTOSE <=> ADP + H+ + 6-O-phosphonato-beta-D-fructofuranose | cytosol | 2.7.1.1, 2.7.1.4 | mhg:MHY_04720 | -
rxn15604_c: R06212 | Sucrose + Protein N-pros-phosphohistidine <=> 6-Phosphosucrose + Protein histidine | cytosol | 2.7.1.69 | mhg:MHY_15750 or gel:IB49_09765 or sele:ADJ74_00890 | -
rxn30018_c: Beta-Fructofuranosidase | H2O + 6-Phosphosucrose <=> D-glucose-6-phosphate + D-Fructose | cytosol | 3.2.1.26 | mfun:GXM21_06020 or mfun:GXM21_06000 | -
rxn11965_c: rxn11965 | TRHL + Protein N-pros-phosphohistidine <=> Trehalose 6-phosphate + Protein histidine | cytosol | 2.7.1.69 | mhg:MHY_23680 | -
rxn31426_c: 1,4-alpha-D-Glucan:orthophosphate alpha-D-glucosyltransferase | Amylose + Glucose-1-phosphate <=> Starch + Phosphate | cytosol | 2.4.1.1 | pfu:PF1108 or mfun:GXM21_11150 or mhg:MHY_02300 or mhg:MHY_25850 | -
rxn06403_c: D-Glucoside glucohydrolase | D-Glucoside + H2O <=> ROH + D-Glucose | cytosol | 3.2.1.21 | noa:BKM31_32915 or now:GBF35_11770 | -
rxn01967_c: beta-D-Glucose 1-phosphate 1,6-phosphomutase | beta-D-Glucose 1-phosphate <=> beta-D-Glucose 6-phosphate | cytosol | 5.4.2.6 | mhg:MHY_01820 or psac:PSM36_0651 or fbu:UJ101_01682 or aarg:Aargi30884_05980 | -
rxn38824_c: UDP glucuronic epimerase | UDPglucuronate <=> UDPgalacturonate | cytosol | 5.1.3.6 | deo:CAY53_10930 | -